AGORA2 Sarcina nov ERR2221381: Vitamin B12 metabolism
Organism: Sarcina nov ERR2221381
16 reactions and 11 genes.

- ATP + Cobinamide + H+ <=> Adenosyl cobinamide + triphosphate(5-) in the cytosol. Cobinamide adenyltransferase (EC 2.5.1.17), encoded by ERR2221381.contigs.RAST.CDS.3009 or ERR2221381.contigs.RAST.CDS.420.
- Adenosyl cobinamide + ATP => Adenosyl cobinamide phosphate + ADP + H+ in the cytosol. Adenosyl cobinamide kinase (EC 2.7.1.156), encoded by ERR2221381.contigs.RAST.CDS.419.
- Adenosyl cobinamide phosphate + GTP + H+ => Adenosine-GDP-cobinamide + Diphosphate in the cytosol. Adenosyl cobinamide phosphate guanyltransferase (EC 2.7.1.156), encoded by ERR2221381.contigs.RAST.CDS.419.
- Adenosine-GDP-cobinamide + N1-(alpha-D-ribosyl)-5,6-dimethylbenzimidazole => Adenosylcobalamin + GMP + H+ in the cytosol. Adenosylcobalamin 5-phosphate synthase (EC 3.1.3.73), encoded by ERR2221381.contigs.RAST.CDS.418.
- Adenosyl cobinamide + GTP => Adenosyl cobinamide phosphate + GDP + H+ in the cytosol. Adenosyl cobinamide kinase (GTP) (EC 2.7.1.156), encoded by ERR2221381.contigs.RAST.CDS.419.
- 2 S-Adenosyl-L-methionine + Coproporphyrinogen III => 2 CO2 + 2 5-Deoxyadenosine + 2 L-methionine + Protoporphyrinogen IX in the cytosol. Oxygen Independent coproporphyrinogen-III oxidase (EC 1.3.99.22), no gene assigned.
- ATP + Cob(I)yrinate a,c diamide + H+ => Adenosyl cobyrinate diamide + triphosphate(5-) in the cytosol. cob(I)yrinic acid a,c-diamide adenosyltransferase (EC 2.5.1.17), encoded by ERR2221381.contigs.RAST.CDS.3009 or ERR2221381.contigs.RAST.CDS.420.
- Adenosyl cobyrinate diamide + 4 ATP + 4 L-glutamine + 4 H2O => adenosyl-cobyric acid + 4 ADP + 4 L-glutamate + 4 H+ + 4 phosphate in the cytosol. adenosylcobyric acid synthase (glutamine-hydrolysing) (EC 6.3.5.10), encoded by ERR2221381.contigs.RAST.CDS.409.
- adenosyl-cobyric acid + 1-Aminopropan-2-ol + ATP => Adenosyl cobinamide + ADP + H+ + phosphate in the cytosol. adenosylcobinamide-phosphate synthase (EC 6.3.1.10), encoded by ERR2221381.contigs.RAST.CDS.415.
- adenosyl-cobyric acid + D-1-Aminopropan-2-ol O-phosphate + ATP => Adenosyl cobinamide phosphate + ADP + H+ + phosphate in the cytosol. adenosylcobinamide-phosphate synthase (EC 6.3.1.10), encoded by ERR2221381.contigs.RAST.CDS.415.
- N1-(5-Phospho-alpha-D-ribosyl)-5,6-dimethylbenzimidazole + H2O => phosphate + N1-(alpha-D-ribosyl)-5,6-dimethylbenzimidazole in the cytosol. alpha-ribazole 5-phosphate phosphatase (EC 3.1.3.-), encoded by ERR2221381.contigs.RAST.CDS.416.
- Co2+ + sirohydrochlorin => cobalt-precorrin 2 + H+ in the cytosol. sirohydrochlorin cobaltochelatase, irreversible (EC 4.99.1.3), encoded by ERR2221381.contigs.RAST.CDS.1483.
- Fe2+ + sirohydrochlorin => 3 H+ + Siroheme in the cytosol. sirohydrochlorin ferrochelatase (EC 2.1.1.107, 1.3.1.76, 4.99.1.4), encoded by ERR2221381.contigs.RAST.CDS.1478.
- H+ + L-Threonine O-3-phosphate => D-1-Aminopropan-2-ol O-phosphate + CO2 in the cytosol. threonine-phosphate decarboxylase (EC 4.1.1.81), encoded by ERR2221381.contigs.RAST.CDS.414.
- S-Adenosyl-L-methionine + Uroporphyrinogen III <=> S-Adenosyl-L-homocysteine + H+ + Precorrin 1 in the cytosol. S adenosyl L methionine uroporphyrinogen III C methyltransferase, encoded by ERR2221381.contigs.RAST.CDS.1480.
- S-Adenosyl-L-methionine + Precorrin 1 <=> S-Adenosyl-L-homocysteine + dihydrosirohydrochlorin in the cytosol. S adenosyl L methionine precorrin 1 C methyltransferase, encoded by ERR2221381.contigs.RAST.CDS.1480.

Genes: ERR2221381.contigs.RAST.CDS.419, ERR2221381.contigs.RAST.CDS.415, ERR2221381.contigs.RAST.CDS.409, ERR2221381.contigs.RAST.CDS.418, ERR2221381.contigs.RAST.CDS.3009, ERR2221381.contigs.RAST.CDS.420, ERR2221381.contigs.RAST.CDS.1480, ERR2221381.contigs.RAST.CDS.416, ERR2221381.contigs.RAST.CDS.1483, ERR2221381.contigs.RAST.CDS.1478, ERR2221381.contigs.RAST.CDS.414